pyrimidine ribonucleosides salvage II in an organism or community that the file does not name
Subsystem of C_beijerinckii_791 (DriesClose/Validation-PaRMMoSaHN), a genome-scale metabolic model of an organism or community that the file does not name. It holds 5 reactions and 1 gene.

1. Cytidine aminohydrolase (rxn01368_c0), EC 3.5.4.5, 3.5.4.14
   H2O + H+ + Cytidine => NH3 + Uridine  (cytosol)

2. Uridine ribohydrolase (rxn00797_c0), EC 3.2.2.3
   H2O + Uridine <=> Uracil + D-Ribose  (cytosol)
   Genes: HFBJIN_04615

3. Uridine ribohydrolase (rxn15118_c0), EC 3.2.2.3
   H2O + Uridine <=> Uracil + beta-D-Ribofuranose  (cytosol)
   Genes: HFBJIN_04615

4. Deoxycytidine aminohydrolase (rxn01800_c0), EC 3.5.4.5, 3.5.4.14
   H2O + H+ + Deoxycytidine => NH3 + Deoxyuridine  (cytosol)

5. 5'-deoxy-5-fluorocytidine aminohydrolase (rxn11749_c0), EC 3.5.4.5, 3.5.4.14
   H2O + H+ + 5'-Deoxy-5-fluorocytidine => NH3 + Doxifluridine  (cytosol)